ptrich_4.1_plastid_Thylakoid_Reconstruction_ComplexFix_070224 (samseaver/RNASeq_Enzyme_Abundance), a genome-scale metabolic model of an organism or community that the file does not name: subsystems with one or two reactions
The model file names no subsystems; reactions are grouped by the subsystem or pathway that their identifiers have in BiGG, VMH, KEGG or MetaCyc, so a group may be only a fragment of its pathway.

- H2O + PPi ⇌ 2 Phosphate + H+ in the d0. Pyrophosphate phosphohydrolase (EC 3.6.1.1), encoded by Potri.009G081200 or Potri.001G286900.
Subsystem: (aminomethyl)phosphonate degradation

- 2 GSH + NADP ⇌ NADPH + Oxidized glutathione + H+ in the d0. glutathione:NADP+ oxidoreductase (EC 1.6.4.2, 1.8.1.7), encoded by Potri.015G037800.
- D-threo-Isocitric acid + NADP → NADPH + CO2 + 2-Oxoglutarate in the d0. IDH (ambiguous) (EC 1.1.1.42), encoded by Potri.017G144541 or Potri.004G074900.
Subsystem: Glutathione metabolism

- H2CO3 + H+ ⇌ H2O + CO2 in the d0. Carbonic acid hydro-lyase (EC 4.2.1.1), encoded by Potri.008G189802 or Potri.010G041100 or Potri.001G348900.
Subsystem: Nitrogen metabolism

- CoA + NAD + Pyruvate → Acetyl-CoA + NADH + CO2 in the d0. pyruvate:NAD+ 2-oxidoreductase (CoA-acetylating) (EC 1.2.1.-, 1.2.1.M10, 1.2.4.1), encoded by (Potri.013G114300 or Potri.010G126600 or Potri.008G119500 or Potri.019G084900) and (Potri.008G107600 or Potri.010G142100) and Potri.002G179500 and (Potri.004G129800 or Potri.017G076500).
- NAD + CoA + Pyruvate → NADH + CO2 + Acetyl-CoA in the cytosol. pyruvate:NAD+ 2-oxidoreductase (CoA-acetylating) (EC 1.2.1.-, 1.2.1.M10, 1.2.4.1), encoded by (Potri.003G043900 or Potri.001G198000 or Potri.008G027400) and (Potri.010G151402 or Potri.008G100800) and (Potri.008G192500 or Potri.010G038400) and (Potri.003G166400 or Potri.001G061400).
Subsystem: pyruvate fermentation to acetate and lactate I

- L-Phenylalanine + 2-Oxoglutarate ⇌ Phenylpyruvate + L-Glutamate in the d0. L-Phenylalanine:2-oxoglutarate aminotransferase (EC 2.6.1.1, 2.6.1.5, 2.6.1.57), encoded by Potri.007G088426 or Potri.006G241600 or Potri.006G260200 or Potri.018G022200 or Potri.005G079200.
- L-Phenylalanine → NH3 + (E)-Cinnamate in the cytosol. L-Phenylalanine ammonia-lyase (EC 4.3.1.24, 4.3.1.25, 4.3.1.5), encoded by Potri.016G091100 or Potri.008G038200 or Potri.006G126800 or Potri.010G224100 or Potri.010G224200.
Subsystem: Phenylalanine metabolism

- Glycerol-3-phosphate + NAD ⇌ Glycerone-phosphate + NADH + H+ in the d0. sn-Glycerol-3-phosphate:NAD+ 2-oxidoreductase (EC 1.1.1.8, 1.1.1.94), encoded by Potri.013G090900 or Potri.017G070900.
Subsystem: Glycerophospholipid metabolism

- 3-Methyl-2-oxobutanoate + NAD + CoA ⇌ Isobutyryl-CoA + NADH + CO2 in the d0. 3-Methyl-2-oxobutanoate:NAD+ oxidoreductase (EC 1.2.1.25), encoded by Potri.005G064000 or Potri.002G074900 or Potri.005G185400.
Subsystem: L-valine degradation I

- 4MOP + NAD + CoA ⇌ Isovaleryl-CoA + NADH + CO2 in the d0. 4-Methyl-2-oxopentanoate:NAD+ oxidoreductase (EC 1.2.1.25), encoded by Potri.005G064000 or Potri.002G074900 or Potri.005G185400.
Subsystem: L-leucine degradation I

- Pyruvate + L-Aspartate4-semialdehyde → Dihydrodipicolinate + 2 H2O + H+ in the d0. L-Aspartate-4-semialdehyde hydro-lyase (adding pyruvate and (EC 4.2.1.52), encoded by Potri.002G149500 or Potri.014G071100.
Subsystem: L-lysine biosynthesis I

- (S)-4-Hydroxymandelonitrile ⇌ HCN + p-Hydroxybenzaldehyde in the d0. 4-Hydroxymandelonitrile hydroxybenzaldehyde-lyase (EC 4.1.2.11), no gene assigned.
Subsystem: Cyanoamino acid metabolism

- Sulfite + AMP + H+ + Oxidized glutathione ⇌ 2 GSH + APS in the d0. AMP,sulfite:glutathione-disulfide oxidoreductase (EC 1.8.4.9), encoded by Potri.004G012100.
Subsystem: Sulfur metabolism

- Isopentenyldiphosphate + Geranylgeranyl diphosphate → PPi + H+ + pendp in the d0. GGTT (EC 2.5.1.81), encoded by Potri.010G138800 or Potri.001G380500 or Potri.006G135300.
Subsystem: ophiobolin F biosynthesis

- H2O + Geranyldiphosphate → (+)-Linalool + PPi + H+ in the d0. geranyl-diphosphate diphosphate-lyase [(3S)-linalool-forming] (EC 4.2.3.-, 4.2.3.25), encoded by Potri.004G030400 or Potri.004G030200.
Subsystem: Monoterpenoid biosynthesis

- octanoate + ATP + CoA → Octanoyl-CoA + PPi + AMP + H+ in the d0. fatty-acid--CoA ligase (octanoate), peroxisomal (EC 6.2.1.3), encoded by Potri.002G084100 or Potri.005G177500.
Subsystem: octane oxidation

- Decanoate + ATP + CoA → Decanoyl-CoA + PPi + AMP + H+ in the d0. fatty-acid--CoA ligase (decanoate), peroxisomal (EC 6.2.1.3), encoded by Potri.002G084100 or Potri.005G177500.
Subsystem: fatty acid salvage

- NAD + 6-Phospho-D-gluconate ⇌ NADH + CO2 + D-Ribulose5-phosphate in the d0. rxn11040 (EC 1.1.1.343, 1.1.1.44), encoded by Potri.003G135600 or Potri.001G095800.
Subsystem: heterolactic fermentation

- PPi + 6-O-phosphonato-beta-D-fructofuranose ⇌ Phosphate + H+ + 1,6-di-O-phosphonato-beta-D-fructofuranose in the d0. 6-phosphofructokinase (pyrophosphate) (EC 2.7.1.90), encoded by Potri.006G281900 or Potri.011G015900 or Potri.011G015600 or Potri.004G003800.
Subsystem: Fructose and mannose metabolism

- Geranyldiphosphate → beta-Ocimene + PPi + H+ in the d0. (E)-beta-ocimene synthase (EC 4.2.3.-, 4.2.3.106), encoded by Potri.017G041700 or Potri.019G023014 or Potri.019G023000 or Potri.001G308300 or Potri.001G308200 or Potri.019G023020 or Potri.007G118600 or Potri.007G119700 or Potri.019G023008 or Potri.019G023006 or Potri.019G022338.
Subsystem: monoterpene biosynthesis

- 3MOP + NAD + CoA ⇌ 2-Methylbutyryl-CoA + NADH + CO2 in the d0. rxn17744_d0 (EC 1.2.1.-, 1.2.1.25), encoded by Potri.005G064000 or Potri.002G074900 or Potri.005G185400.
Subsystem: L-isoleucine degradation I

- L-Cysteine + O-Phospho-L-homoserine → Phosphate + (2R)-2-azaniumyl-4-{[(2R)-2-azaniumyl-2-carboxylatoethyl]sulfanyl}butanoate in the d0. CYSPH-RXN (EC 2.5.1.-), encoded by Potri.017G086500.
Subsystem: L-methionine biosynthesis II (plants)

- Nitrite + 7 H+ + 6 Reduced-ferredoxins → 2 H2O + NH3 + 6 Oxidized-ferredoxins in the d0. ammonia:ferredoxin oxidoreductase (EC 1.7.7.1), encoded by Potri.004G140800.
Subsystem: nitrate reduction II (assimilatory)

- 2 L-Glutamate + 2 Oxidized-ferredoxins ⇌ 2-Oxoglutarate + L-Glutamine + 2 H+ + 2 Reduced-ferredoxins in the d0. L-glutamate:ferredoxin oxidoreductase (transaminating) (EC 1.4.7.1), encoded by Potri.006G038400 or Potri.016G036900.
Subsystem: superpathway of ammonia assimilation (plants)

- GLT-tRNAs + NADP + L-Glutamate1-semialdehyde ⇌ Charged-GLT-tRNAs + NADPH + H+ in the d0. GLUTRNAREDUCT-RXN (EC 1.2.1.70), encoded by Potri.002G107800.
Subsystem: adenosylcobalamin biosynthesis II (aerobic)

- 5-Methyltetrahydropteroyltri-L-glutamate + Homocysteine → H4PteGlu3 + L-Methionine in the d0. 5-methyltetrahydropteroyltri-L-glutamate:L-homocysteine S-methyltransferase (EC 2.1.1.14), encoded by Potri.004G190900 or Potri.009G152800.
Subsystem: L-methionine biosynthesis I

- (6R)-6-beta-hydroxy-1,4,5,6-tetrahydronicotinamide-adenine dinucleotide ⇌ (6S)-6-beta-Hydroxy-1,4,5,6-tetrahydronicotinamide-adenine dinucleotide in the d0. (6R)-6beta-hydroxy-1,4,5,6-tetrahydronicotinamide-adenine-dinucleotide 6-epimerase (EC 5.1.99.-, 5.1.99.6), encoded by Potri.002G102600.
Subsystem: NADH repair

- (6R)-6beta-Hydroxy-1,4,5,6-tetrahydronicotinamide-adenine dinucleotide phosphate ⇌ (6S)-6-beta-Hydroxy-1,4,5,6-tetrahydronicotinamide-adenine dinucleotide 2'-phosphate in the d0. (6R)-6beta-hydroxy-1,4,5,6-tetrahydronicotinamide-adenine-dinucleotide-phosphate 6-epimerase (EC 5.1.99.-, 5.1.99.6), encoded by Potri.002G102600.
Subsystem: NADPH repair (prokaryotes)

- S-Adenosyl-L-methionine + 2-Methyl-6-solanyl-1,4-benzoquinol → Plastoquinol-9 + S-Adenosyl-homocysteine + H+ in the d0. RXN-2762 (EC 2.1.1.-), encoded by Potri.002G047100 or Potri.005G215900 or Potri.008G159400.
Subsystem: plastoquinol-9 biosynthesis I

- Linoleate + ATP + CoA → Linoleoyl-CoA + PPi + AMP + H+ in the d0. RXN-9673 (EC 6.2.1.3), encoded by Potri.002G084100 or Potri.005G177500.
Subsystem: gamma-linolenate biosynthesis II (animals)

- -Cys- + L-Cysteine ⇌ 3-disulfanylalanine residue + L-Alanine in the d0. IscS (EC 2.8.1.7), encoded by Potri.009G066000.
Subsystem: molybdenum cofactor biosynthesis

- H2O + 1-Hydroxy-2-methyl-2-butenyl 4-diphosphate + 2 Oxidized-ferredoxins ⇌ 2 H+ + 2-C-methyl-D-erythritol2-4-cyclodiphosphate + 2 Reduced-ferredoxins in the d0. (E)-4-hydroxy-3-methylbut-2-en-1-yl-diphosphate:oxidized ferredoxin oxidoreductase (EC 1.17.7.1), encoded by Potri.004G210400 or Potri.009G013400.
Subsystem: methylerythritol phosphate pathway II

- NAD + Glycine + L-Cysteine → Nicotinamide + 2-carboxylate-4-methyl-5-beta-(ethyl adenosine 5-diphosphate) thiazole + 3 H2O + L-Alanine in the d0. RXNQT-4300, encoded by Potri.011G025200 or Potri.011G134900 or Potri.004G020500.
- H2O + 2-carboxylate-4-methyl-5-beta-(ethyl adenosine 5-diphosphate) thiazole → CO2 + AMP + H+ + 4-Methyl-5--2-phosphoethyl-thiazole in the d0. RXNQT-4301, encoded by Potri.011G025200 or Potri.011G134900 or Potri.004G020500.
Subsystem: thiazole biosynthesis III (eukaryotes)

- 3 H2O + H2S + 6 Oxidized-ferredoxins ⇌ 6 H+ + Sulfite + 6 Reduced-ferredoxins in the d0. SULFITE-REDUCTASE-FERREDOXIN-RXN (EC 1.8.7.1), encoded by Potri.001G257000 or Potri.009G052600.
Subsystem: assimilatory sulfate reduction II

- Red-Thioredoxin + NADP ⇌ Ox-Thioredoxin + NADPH + H+ in the d0. NADP-thioredoxin reductase (EC 1.8.1.9), encoded by Potri.006G049100.
Subsystem: thioredoxin pathway

- Farnesyldiphosphate → alpha-Farnesene + PPi + H+ in the d0. (2E,6E)-farnesyl-diphosphate diphosphate-lyase(alpha-farnesene-forming) (EC 4.2.3.46), encoded by Potri.017G041700 or Potri.019G023014 or Potri.019G023000 or Potri.001G308300 or Potri.001G308200 or Potri.019G023020 or Potri.007G118600 or Potri.007G119700 or Potri.019G023008 or Potri.019G023006 or Potri.019G022338.
Subsystem: Sesquiterpenoid and triterpenoid biosynthesis

- beta-D-Ribofuranose + ATP ⇌ ADP + H+ + ribose-5-phosphate in the d0. ATP:D-ribose 5-phosphotransferase (EC 2.7.1.15), encoded by Potri.011G114100.
Subsystem: ribose phosphorylation

- UDP-glucose + FRUCTOSE ⇌ UDP + Sucrose in the d0. NDP-glucose:D-fructose 2-alpha-D-glucosyltransferase (EC 2.4.1.13), no gene assigned.
Subsystem: sucrose degradation II (sucrose synthase)

- Dhurrin + H2O ⇌ D-Glucose + (S)-4-Hydroxymandelonitrile in the d0. rxn44037_d0, no gene assigned.
Subsystem: dhurrin degradation

- UTP + Glucose-1-phosphate ⇌ PPi + UDP-glucose in the d0. UTP:alpha-D-glucose-1-phosphate uridylyltransferase (EC 2.7.7.9), encoded by Potri.004G074400 or Potri.017G144700 or Potri.004G074750.
- H2O + 2 NAD + UDP-glucose ⇌ 2 NADH + 3 H+ + UDPglucuronate in the d0. UDPglucose:NAD+ oxidoreductase (EC 1.1.1.22), encoded by Potri.017G092000 or Potri.010G159800 or Potri.004G118600 or Potri.008G094300.
Subsystem: Pentose and glucuronate interconversions

- ADP [d0] + Phosphate [d0] + 4 H+ [y0] → H2O [d0] + ATP [d0] + 3 H+ [d0]. ATP synthase (four protons for one ATP) (periplasm) (EC 3.6.3.14, 7.1.2.2), encoded by Potri.019G087300 or Potri.013G117000 or Potri.011G024700 or Potri.004G014850.
Subsystem: ATP biosynthesis

- Pyruvate [d0] ⇌ Pyruvate [cytosol]. EX_pyr_e, no gene assigned.
- L-Malate [d0] ⇌ L-Malate [cytosol]. EX_mal_L_e, no gene assigned.
Subsystem: C4 photosynthetic carbon assimilation cycle, NADP-ME type